One subsystem of Path2Models BMID000000142499, a genome-scale metabolic model of Candidatus Kinetoplastibacterium galatii TCC219: 9 reactions and 5 genes.
The model assigns no subsystems; reactions are grouped by the KEGG pathway of their KEGG reaction, so a group may be only a fragment of its pathway. Arrows are two-way because the pipeline did not curate directions.

1. ATP:FMN adenylyltransferase, EC 2.7.7.2
   H(+) + ATP + flavin mononucleotide <-> diphosphate(3-) + FAD  (intracellular)
   Genes: ST1E_0518

2. GTP 7,8-8,9-dihydrolase (diphosphate-forming), EC 3.5.4.25
   3 H2O + GTP <-> 2 H(+) + diphosphate(3-) + formate + 2,5-diamino-4-hydroxy-6-(5-phosphonatoribosylamino)pyrimidine(3-)  (intracellular)
   Genes: ST1E_0570

3. 2,5-Diamino-6-hydroxy-4-(5-phosphoribosylamino)-pyrimidine 2-aminohydrolase, EC 3.5.4.26
   H(+) + H2O + 2,5-diamino-4-hydroxy-6-(5-phosphonatoribosylamino)pyrimidine(3-) <-> NH4(+) + 5-amino-6-(5-phospho-D-ribosylamino)uracil  (intracellular)
   Genes: ST1E_0028

4. 5-amino-6-(5-phosphoribitylamino)uracil:NADP+ 1'-oxidoreductase, EC 1.1.1.193
   H(+) + 5-amino-6-(5-phospho-D-ribosylamino)uracil + NADPH <-> 5-amino-6-(5-phospho-D-ribitylamino)uracil + NADP(+)  (intracellular)
   Genes: ST1E_0028

5. D-ribulose 5-phosphate formate-lyase (L-3,4-dihydroxybutan-2-one 4-phosphate-forming), EC 4.1.99.12
   H(+) + 1-deoxy-L-glycero-tetrulose 4-phosphate + formate <-> D-ribulose 5-phosphate(2-)  (intracellular)
   Genes: ST1E_0570

6. ATP:riboflavin 5'-phosphotransferase, EC 2.7.1.26
   H(+) + flavin mononucleotide + ADP <-> riboflavin + ATP  (intracellular)
   Genes: ST1E_0518

7. 6,7-Dimethyl-8-(1-D-ribityl)lumazine:6,7-dimethyl-8-(1-D-ribityl)lumazine 2,3-butanediyltransferase, EC 2.5.1.9
   H(+) + riboflavin + 5-amino-6-(D-ribitylamino)uracil <-> H(+) + 2 6,7-dimethyl-8-(1-D-ribityl)lumazine  (intracellular)
   Genes: ST1E_0027

8. 5-amino-6-(D-ribitylamino)uracil butanedionetransferase, EC 2.5.1.78, 2.5.1.9
   H(+) + 6,7-dimethyl-8-(1-D-ribityl)lumazine + 2 H2O + phosphate <-> H(+) + 1-deoxy-L-glycero-tetrulose 4-phosphate + 5-amino-6-(D-ribitylamino)uracil  (intracellular)
   Genes: ST1E_0571

9. CTP:riboflavin 5'-phosphotransferase, EC 2.7.1.161
   H(+) + CDP + flavin mononucleotide <-> riboflavin + CTP(3-)  (intracellular)
   Genes: ST1E_0518

Subsystem: Riboflavin metabolism